Streptomyces venezuelae (jmcamza/biotech-strains-gems): Pyrimidine metabolism
Organism: Streptomyces venezuelae
4 reactions and 3 genes.
The model file names no subsystems; reactions are grouped by the subsystem or pathway that their identifiers have in BiGG, VMH, KEGG or MetaCyc, so a group may be only a fragment of its pathway.

1. DCTP deaminase (DCTPD2), EC 3.5.4.13
   CTP + H+ + H2O -> Ammonium + UTP  (cytosol)
   Genes: WP_055642613.1

2. ITP:cytidine 5'-phosphotransferase (ITCY), EC 2.7.1.48
   Cytidine + ITP -> CMP + H+ + IDP  (cytosol)
   Genes: WP_055645963.1

3. Thymidylate synthase (FAD dependent) (TMDS3), EC 2.1.1.148
   DUMP + H+ + 5,10-Methylenetetrahydrofolate + Nicotinamide adenine dinucleotide phosphate - reduced -> DTMP + Nicotinamide adenine dinucleotide phosphate + 5,6,7,8-Tetrahydrofolate  (cytosol)
   Genes: WP_055641032.1

4. Uridine kinase (ITP:Uridine) (URIK3), EC 2.7.1.48
   ITP + Uridine -> H+ + IDP + UMP  (cytosol)
   Genes: WP_055645963.1

Genes: WP_055642613.1, WP_055645963.1, WP_055641032.1